Lactobacillus jensenii IM11 (Tjmoutinho/Lactobacillus): Glycolysis / Gluconeogenesis
Organism: Lactobacillus jensenii IM11
17 reactions and 19 genes.
The model file names no subsystems; reactions are grouped by the subsystem or pathway that their identifiers have in BiGG, VMH, KEGG or MetaCyc, so a group may be only a fragment of its pathway.

1. ITP:oxaloacetate carboxy-lyase (adding ITP; phosphoenolpyruvate-forming), EC 4.1.1.32
   Oxaloacetate + ITP ⇌ CO2 + Phosphoenolpyruvate + IDP  (cytosol)
   Genes: 1434652_._3_._peg_._733

2. ATP:pyruvate 2-O-phosphotransferase, EC 2.7.1.40
   ATP + Pyruvate ⇌ ADP + Phosphoenolpyruvate + H+  (cytosol)
   Genes: 1434652_._3_._peg_._131

3. 2-phospho-D-glycerate hydro-lyase (phosphoenolpyruvate-forming), EC 4.2.1.11
   2-Phospho-D-glycerate ⇌ H2O + Phosphoenolpyruvate  (cytosol)
   Genes: 1434652_._3_._peg_._486

4. Salicin 6-phosphate glucohydrolase, EC 3.2.1.86
   H2O + Salicin-6P → beta-D-Glucose 6-phosphate + Saligenin  (cytosol)
   Genes: (1434652_._3_._peg_._1011 or 1434652_._3_._peg_._1369) or (1434652_._3_._peg_._1011 or 1434652_._3_._peg_._1369)

5. beta-D-Glucose 6-phosphate ketol-isomerase, EC 5.3.1.9
   beta-D-Glucose 6-phosphate ⇌ D-fructose-6-phosphate  (cytosol)
   Genes: 1434652_._3_._peg_._162

6. alpha-D-Glucose 6-phosphate ketol-isomerase, EC 5.1.3.15, 5.3.1.9
   D-glucose-6-phosphate ⇌ beta-D-Glucose 6-phosphate  (cytosol)
   Genes: 1434652_._3_._peg_._162

7. D-Glyceraldehyde-3-phosphate:NAD+ oxidoreductase(phosphorylating), EC 1.2.1.12, 1.2.1.59
   NAD + Phosphate + Glyceraldehyde3-phosphate ⇌ NADH + H+ + 1,3-Bisphospho-D-glycerate  (cytosol)
   Genes: 1434652_._3_._peg_._483

8. ATP:3-phospho-D-glycerate 1-phosphotransferase, EC 2.7.2.3
   ATP + 3-Phosphoglycerate ⇌ ADP + 1,3-Bisphospho-D-glycerate  (cytosol)
   Genes: 1434652_._3_._peg_._484

9. 3-phospho-D-glycerate 1,2-phosphomutase, EC 5.4.2.1, 5.4.2.4
   H+ + 1,3-Bisphospho-D-glycerate ⇌ DPG  (cytosol)
   Genes: 1434652_._3_._peg_._468

10. GTP:oxaloacetate carboxy-lyase (adding GTP;phosphoenolpyruvate-forming), EC 4.1.1.32
   Oxaloacetate + GTP → CO2 + GDP + Phosphoenolpyruvate  (cytosol)
   Genes: 1434652_._3_._peg_._733

11. (S)-Lactate:NAD+ oxidoreductase, EC 1.1.1.27
   NAD + L-Lactate ⇌ NADH + Pyruvate + H+  (cytosol)
   Genes: 1434652_._3_._peg_._662 or 1434652_._3_._peg_._662

12. D-glyceraldehyde-3-phosphate aldose-ketose-isomerase, EC 5.3.1.1
   Glyceraldehyde3-phosphate ⇌ Glycerone-phosphate  (cytosol)
   Genes: 1434652_._3_._peg_._485

13. Arbutin 6-phosphate glucohydrolase, EC 3.2.1.86
   H2O + Arbutin-6P → Quinol + beta-D-Glucose 6-phosphate  (cytosol)
   Genes: (1434652_._3_._peg_._1011 or 1434652_._3_._peg_._1369) or (1434652_._3_._peg_._1011 or 1434652_._3_._peg_._1369)

14. 2-Phospho-D-glycerate 2,3-phosphomutase, EC 5.4.2.1, 5.4.2.11, 5.4.2.12
   2-Phospho-D-glycerate ⇌ 3-Phosphoglycerate  (cytosol)
   Genes: 1434652_._3_._peg_._306 or 1434652_._3_._peg_._859

15. Ethanol:NAD+ oxidoreductase, EC 1.1.1.1, 1.1.1.71
   NAD + Ethanol ⇌ NADH + H+ + Acetaldehyde  (cytosol)
   Genes: (1434652_._3_._peg_._265 or 1434652_._3_._peg_._95 or 1434652_._3_._peg_._96 or 1434652_._3_._peg_._97) or (1434652_._3_._peg_._265 or 1434652_._3_._peg_._95 or 1434652_._3_._peg_._96 or 1434652_._3_._peg_._97)

16. alpha-D-Glucose 1-phosphate 1,6-phosphomutase, EC 5.4.2.2, 5.4.2.5
   Glucose-1-phosphate ⇌ D-glucose-6-phosphate  (cytosol)
   Genes: 1434652_._3_._peg_._821

17. D-glucose 1-epimerase, EC 5.1.3.3
   D-Glucose ⇌ beta-D-Glucose  (cytosol)
   Genes: 1434652_._3_._peg_._1341